Exchange/demand reaction in Ureaplasma urealyticum serovar 13 str ATCC 33698
Subsystem of AGORA2 Ureaplasma urealyticum serovar 13 str ATCC 33698, a genome-scale metabolic model of Ureaplasma urealyticum serovar 13 str ATCC 33698, version 2.01. It holds 89 reactions and 113 genes.

reaction | equation | compartment | EC | gene rule | PMID
Demand for ATP, Cytosolic | ATP + H2O -> ADP + H+ + phosphate | cytosol | - | - | -
DNA replication | -> DNA replication | cytosol | - | unknown gene and (UUR13_RS01050 or WP_004027138.1) and (UUR13_RS00985 or UUR13_RS00725) and UUR13_RS02540 and unknown gene and (UUR13_RS01535 or WP_004026228.1) and (UUR13_RS01055 or WP_004025678.1) and (WP_004026255.1 or UUR13_RS02175 or UUR13_RS02260) and UUR13_RS03275 and (UUR13_RS01460 or WP_004026018.1) and UUR13_RS00820 and UUR13_RS01370 and unknown genes and UUR13_RS02110 and UUR13_RS02780 and UUR13_RS03190 and (UUR13_RS01770 or WP_003033680.1 or WP_004025516.1) and UUR13_RS02535 and UUR13_RS01065 and UUR13_RS03185 and UUR13_RS01000 and UUR13_RS03390 | -
Protein biosynthesis | -> Protein biosynthesis | cytosol | - | UUR13_RS01920 and UUR13_RS00840 and UUR13_RS00365 and UUR13_RS00125 and UUR13_RS01915 and UUR13_RS00345 and UUR13_RS00090 and UUR13_RS00290 and UUR13_RS00130 and UUR13_RS00085 and UUR13_RS01620 and UUR13_RS00325 and UUR13_RS02585 and UUR13_RS00240 and UUR13_RS00190 and UUR13_RS03060 and unknown gene and UUR13_RS00315 and UUR13_RS01780 and UUR13_RS00335 and UUR13_RS02810 and UUR13_RS01415 and UUR13_RS03375 and UUR13_RS00320 and UUR13_RS01775 and UUR13_RS01830 and UUR13_RS00285 and UUR13_RS01615 and (UUR13_RS00925 or UUR13_RS01820) and UUR13_RS00250 and UUR13_RS00355 and UUR13_RS01810 and UUR13_RS00360 and UUR13_RS00310 and UUR13_RS01675 and UUR13_RS01805 and UUR13_RS00305 and UUR13_RS00295 and UUR13_RS00350 and UUR13_RS00490 and UUR13_RS01465 and UUR13_RS02170 and UUR13_RS01335 and UUR13_RS00530 and UUR13_RS00340 and UUR13_RS00500 and UUR13_RS00810 and UUR13_RS00380 and UUR13_RS03080 and (UUR13_RS02555 or WP_004025631.1) and unknown genes and UUR13_RS00570 and UUR13_RS01860 and UUR13_RS00675 and UUR13_RS03250 and UUR13_RS00300 and UUR13_RS00375 and unknown gene and UUR13_RS00255 and UUR13_RS02580 and UUR13_RS01490 and UUR13_RS01765 and (UUR13_RS01855 or UUR13_RS01865) and UUR13_RS01145 and UUR13_RS00480 and UUR13_RS00330 and UUR13_RS01410 and UUR13_RS00390 and (WP_004027146.1 or UUR13_RS01075) and UUR13_RS00260 and UUR13_RS01455 and UUR13_RS03050 and UUR13_RS01685 and UUR13_RS00385 and UUR13_RS01815 and unknown gene | -
RNA transcription | -> RNA transcription | cytosol | - | UUR13_RS03170 and UUR13_RS00245 and (UUR13_RS01470 or WP_004025778.1) and UUR13_RS00615 and UUR13_RS00610 and UUR13_RS03330 and unknown genes and UUR13_RS00525 and UUR13_RS01680 | -
Boundary reactions, cytosol, leaves the system: 5-deoxyribose.
Boundary reactions, extracellular space, both ways: 2-Demethylmenaquinone 8; Acetate; Adenine; L-alanine; L-alanyl-L-aspartate; L-alanyl-L-glutamine; L-alanyl-L-glutamate; L-alanylglycine; L-alanyl-L-histidine; L-alanyl-L-leucine; L-alanyl-L-threonine; L-arginine; L-aspartate; calcium(2+); Cadmium; L-cysteinylglycine; Citrate; Chloride; Carbon dioxide; Co2+; Cu2+; 2-deoxyadenosine; Deoxycytidine; Gemcitabine; 2,2-Difluorodeoxyuridine; Fe2+; Fe3+; Ferrichrome; Folate; L-glutamate; Glycyl-L-asparagine; Glycyl-L-aspartate; Glycerol; Glycerol 3-phosphate; Gly-Cys; Glycyl-L-glutamine; Glycyl-L-glutamate; Glycylleucine; Glycyl-L-methionine; Glycylphenylalanine; Glycylproline; Glycyl-L-tyrosine; Guanosine; Reduced glutathione; proton; Water; Hg2+; L-histidine; L-isoleucine; potassium; L-leucine; L-lysine; L-methionine; L-methionyl-L-alanine; magnesium; Mn2+; Menaquinone 8; Nicotinate; Ammonium; Nitrite; O2; octadecanoate (n-C18:0); Lead; L-phenylalanine; Protoheme; hydrogenphosphate; (R)-Pantothenate; L-proline; Putrescine; Ubiquinone-8; Riboflavin; Siroheme; sulfate; Spermidine; Thiamin; Thiamin monophosphate; L-threonine; Thymidine; L-tryptophan; L-tyrosine; Urea; L-valine; Zinc.
Boundary reactions, cytosol, both ways: Produced biomass.